Pathway: Metabolic pathways - Misgurnus anguillicaudatus (oriental weatherfish) (part 6 of 13)
KEGG pathway manu01100
Organism: Misgurnus anguillicaudatus (oriental weatherfish) (Eukaryotes > Animals > Fishes > Cypriniformes)
The steps and any description are KEGG's general ones. This genome's genes are matched to them by orthology.

[Photorespiration (module M00532, partly present)]
(7) L-Serine + Glyoxylate <=> Hydroxypyruvate + Glycine (R00588, EC 2.6.1.45). Catalysed by alanine-glyoxylate transaminase / serine-glyoxylate transaminase / serine-pyruvate transaminase: agxtb, agxta.
(8) Hydroxypyruvate <=> D-Glycerate. D-Glycerate + NAD+ <=> Hydroxypyruvate + NADH + H+ (R01388, EC 1.1.1.81). Catalysed by glyoxylate/hydroxypyruvate reductase: grhpra (129422071), grhprb (129444756). Alternatively: D-Glycerate + NADP+ <=> Hydroxypyruvate + NADPH + H+ (R01392, EC 1.1.1.79, 1.1.1.81). Catalysed by glyoxylate/hydroxypyruvate reductase: grhpra, grhprb.
(9) D-Glycerate <=> 3-Phospho-D-glycerate. Reaction R01514. No gene is listed for this step.
(10) From the product of step 7: Glycine <=> Ammonia. Reaction R01221 (gldc, dld, amt, gcsha, gcshb), as in step 4 of module M00621.

[Tetrahydrofolate biosynthesis, GTP => THF (module M00126, partly present)]
(1) GTP <=> Formamidopyrimidine nucleoside triphosphate. Reaction R00428 (gch1, gch2), as in step 1 of module M00842.
(2) Formamidopyrimidine nucleoside triphosphate <=> 2,5-Diaminopyrimidine nucleoside triphosphate. Reaction R05046 (gch1, gch2), as in step 2 of module M00842.
(3) 2,5-Diaminopyrimidine nucleoside triphosphate <=> 2,5-Diamino-6-(5'-triphosphoryl-3',4'-trihydroxy-2'-oxopentyl)-amino-4-oxopyrimidine. Reaction R05048 (gch1, gch2), as in step 3 of module M00842.
(4) 2,5-Diamino-6-(5'-triphosphoryl-3',4'-trihydroxy-2'-oxopentyl)-amino-4-oxopyrimidine <=> 7,8-Dihydroneopterin 3'-triphosphate. Reaction R04639 (gch1, gch2), as in step 4 of module M00842.
(5) 7,8-Dihydroneopterin 3'-triphosphate <=> Dihydroneopterin phosphate. Reaction R04638. No gene is listed for this step.
(6) Dihydroneopterin phosphate <=> 7,8-Dihydroneopterin. Reaction R04621. No gene is listed for this step.
Alternative to steps 5-6: 7,8-Dihydroneopterin 3'-triphosphate <=> 7,8-Dihydroneopterin. 7,8-Dihydroneopterin 3'-triphosphate + 3 H2O <=> 7,8-Dihydroneopterin + 3 Orthophosphate (R04620, EC 3.1.3.1). Catalysed by alkaline phosphatase: alpl (129427788), 129437395, alpi.2 (129453358), alpi.1 (129454280), 141361617.
(7) 7,8-Dihydroneopterin <=> 6-(Hydroxymethyl)-7,8-dihydropterin. Reaction R03504. No gene is listed for this step.
(8) 6-(Hydroxymethyl)-7,8-dihydropterin <=> 6-Hydroxymethyl-7,8-dihydropterin diphosphate. Reaction R03503. No gene is listed for this step.
(9) From the product of step 7: 6-(Hydroxymethyl)-7,8-dihydropterin <=> Dihydropteroate. Reaction R03066. No gene is listed for this step.
(10) From the product of step 8: 6-Hydroxymethyl-7,8-dihydropterin diphosphate <=> Dihydropteroate. Reaction R03067. No gene is listed for this step.
(11) Dihydropteroate <=> Dihydrofolate. ATP + Dihydropteroate + L-Glutamate <=> ADP + Orthophosphate + Dihydrofolate (R02237, EC 6.3.2.17). Catalysed by folylpolyglutamate synthase: fpgs (129423125).
(12) Dihydrofolate <=> Tetrahydrofolate. Tetrahydrofolate + NAD+ <=> Dihydrofolate + NADH + H+ (R00936, EC 1.5.1.3). Catalysed by dihydrofolate reductase: 129419706, dhfr (129440067). Alternatively: Tetrahydrofolate + NADP+ <=> Dihydrofolate + NADPH + H+ (R00939, EC 1.5.1.3). Catalysed by dihydrofolate reductase: 129419706, dhfr.

[GPI-anchor biosynthesis, core oligosaccharide (module M00065, partly present)]
(1) 1-Phosphatidyl-D-myo-inositol <=> (GlcNAc)1 (Ino-P)1. UDP-N-acetyl-D-glucosamine + 1-Phosphatidyl-D-myo-inositol <=> UDP + G00143 (R05916, EC 2.4.1.198). Catalysed by phosphatidylinositol N-acetylglucosaminyltransferase subunit A: piga (129452241); phosphatidylinositol N-acetylglucosaminyltransferase subunit H: pigh (129429360); phosphatidylinositol N-acetylglucosaminyltransferase subunit C: pigc (129429312); phosphatidylinositol N-acetylglucosaminyltransferase subunit Q: pigq (129436208); phosphatidylinositol N-acetylglucosaminyltransferase subunit P: pigp (129446357); dolichol phosphate-mannose biosynthesis regulatory protein: dpm2 (129440250); phosphatidylinositol N-acetylglucosaminyltransferase subunit Y: 129433744.
(2) (GlcNAc)1 (Ino-P)1 <=> (GlcN)1 (Ino-P)1. G00143 + H2O <=> G00144 + Acetate (R05917, EC 3.5.1.89). Catalysed by N-acetylglucosaminylphosphatidylinositol deacetylase: pigl (129440586).
(3) (GlcN)1 (Ino-P)1 <=> (GlcN)1 (Ino(acyl)-P)1. Reaction R05918. No gene is listed for this step.
(4) (GlcN)1 (Ino(acyl)-P)1 <=> (GlcN)1 (Ino(acyl)-P)1 (Man)1. Dolichyl phosphate D-mannose + G00145 <=> Dolichyl phosphate + G00146 (R05919, EC 2.4.1.-). Catalysed by GPI mannosyltransferase 1 subunit M: pigm (129426377); GPI mannosyltransferase 1 subunit X: pigx (129454060).
(5) (GlcN)1 (Ino(acyl)-P)1 (Man)1 <=> (GlcN)1 (Ino(acyl)-P)1 (Man)2. G00146 + Dolichyl phosphate D-mannose <=> G13128 + Dolichyl phosphate (R12350, EC 2.4.1.-). Catalysed by GPI mannosyltransferase 2: pigv (129448292).
(6) (GlcN)1 (Ino(acyl)-P)1 (Man)2 <=> (GlcN)1 (Ino(acyl)-P)1 (Man)2 (EtN)1 (P)1. G13128 + Phosphatidylethanolamine <=> G00148 + 1,2-Diacyl-sn-glycerol (R12351, EC 2.7.-.-). Catalysed by GPI ethanolamine phosphate transferase 1: pign (129425481).
(7) (GlcN)1 (Ino(acyl)-P)1 (Man)2 (EtN)1 (P)1 <=> (GlcN)1 (Ino(acyl)-P)1 (Man)3 (EtN)1 (P)1. Dolichyl phosphate D-mannose + G00148 <=> Dolichyl phosphate + G00149 (R05922, EC 2.4.1.-). Catalysed by GPI mannosyltransferase 3: pigb (129418855).
(8) (GlcN)1 (Ino(acyl)-P)1 (Man)3 (EtN)1 (P)1 <=> (GlcN)1 (Ino(acyl)-P)1 (Man)3 (EtN)2 (P)2. Phosphatidylethanolamine + G00149 <=> 1,2-Diacyl-sn-glycerol + G13044 (R08107, EC 2.7.-.-). Catalysed by GPI ethanolamine phosphate transferase 2/3 subunit F: pigf (129420793); GPI ethanolamine phosphate transferase 3 subunit O: pigo (129447167).
(9) (GlcN)1 (Ino(acyl)-P)1 (Man)3 (EtN)2 (P)2 <=> (GlcN)1 (Ino(acyl)-P)1 (Man)3 (EtN)3 (P)3. Phosphatidylethanolamine + G13044 <=> 1,2-Diacyl-sn-glycerol + G13152 (R12702, EC 2.7.-.-). Catalysed by GPI ethanolamine phosphate transferase 2/3 subunit F: pigf; ethanolamine phosphate transferase 2 subunit G: pigg (129422634).

[De novo pyrimidine biosynthesis, glutamine (+ PRPP) => UMP (module M00051, partly present)]
(1) L-Glutamine <=> Carbamoyl phosphate. 2 ATP + L-Glutamine + HCO3- + H2O <=> 2 ADP + Orthophosphate + L-Glutamate + Carbamoyl phosphate (R00575, EC 6.3.5.5). Catalysed by carbamoyl-phosphate synthase / aspartate carbamoyltransferase / dihydroorotase: cad (129429072).
(2) Carbamoyl phosphate <=> N-Carbamoyl-L-aspartate. Carbamoyl phosphate + L-Aspartate <=> Orthophosphate + N-Carbamoyl-L-aspartate (R01397, EC 2.1.3.2). Catalysed by carbamoyl-phosphate synthase / aspartate carbamoyltransferase / dihydroorotase: cad.
(3) N-Carbamoyl-L-aspartate <=> (S)-Dihydroorotate. (S)-Dihydroorotate + H2O <=> N-Carbamoyl-L-aspartate (R01993, EC 3.5.2.3). Catalysed by carbamoyl-phosphate synthase / aspartate carbamoyltransferase / dihydroorotase: cad.
(4) (S)-Dihydroorotate <=> Orotate. (S)-Dihydroorotate + Quinone <=> Orotate + Hydroquinone (R01868, EC 1.3.5.2). Catalysed by dihydroorotate dehydrogenase: dhodh (129452471).
(5) Orotate + 5-Phospho-alpha-D-ribose 1-diphosphate <=> Orotidine 5'-phosphate. Orotidine 5'-phosphate + Diphosphate <=> Orotate + 5-Phospho-alpha-D-ribose 1-diphosphate (R01870, EC 2.4.2.10). Catalysed by uridine monophosphate synthetase: 129451434, umps (141350253).
(6) Orotidine 5'-phosphate <=> UMP. Orotidine 5'-phosphate <=> UMP + CO2 (R00965, EC 4.1.1.23). Catalysed by uridine monophosphate synthetase: 129451434, umps.

[Heme biosynthesis, bacteria, glutamyl-tRNA => coproporphyrin III => heme (module M00926, partly present)]
(1) L-Glutamyl-tRNA(Glu) <=> (S)-4-Amino-5-oxopentanoate. Reaction R04109. No gene is listed for this step.
(2) (S)-4-Amino-5-oxopentanoate <=> 5-Aminolevulinate. Reaction R02272. No gene is listed for this step.
(3) 5-Aminolevulinate <=> Porphobilinogen. Reaction R00036 (alad), as in step 2 of module M00868.
(4) Porphobilinogen <=> Hydroxymethylbilane. Reaction R00084 (hmbsb, hmbsa), as in step 3 of module M00868.
(5) Hydroxymethylbilane <=> Uroporphyrinogen III. Reaction R03165 (uros), as in step 4 of module M00868.
(6) Uroporphyrinogen III <=> Coproporphyrinogen III. Reaction R03197 (urod), as in step 5 of module M00868.
(7) Coproporphyrinogen III <=> Coproporphyrin III. Coproporphyrinogen III + 3 Oxygen <=> Coproporphyrin III + 3 Hydrogen peroxide (R04178, EC 1.3.3.15). Catalysed by protoporphyrinogen/coproporphyrinogen III oxidase: ppox.
(8) Coproporphyrin III <=> Fe-coproporphyrin III. Fe-coproporphyrin III + 2 H+ <=> Coproporphyrin III + Fe2+ (R11329, EC 4.99.1.9). Catalysed by protoporphyrin/coproporphyrin ferrochelatase: fech.
(9) Fe-coproporphyrin III <=> Heme. Reaction R11522. No gene is listed for this step.

[C19-Steroid hormone biosynthesis (androgen backdoor pathway), pregnenolone => androsterone => dihydrotestosterone (module M00977, partly present)]
(1) Pregnenolone <=> 17alpha-Hydroxypregnenolone. Reaction R03783 (cyp17a1, cyp17a2), as in step 1 of module M00110.
(2) 17alpha-Hydroxypregnenolone <=> 17alpha-Hydroxyprogesterone. 17alpha-Hydroxypregnenolone + NAD+ <=> 17alpha-Hydroxyprogesterone + NADH + H+ (R03327, EC 1.1.1.145, 5.3.3.1). Catalysed by 3beta-hydroxy-Delta5-steroid dehydrogenase / steroid Delta-isomerase: hsd3b1.
(3) 17alpha-Hydroxyprogesterone <=> 5alpha-Pregnan-17alpha-ol-3,20-dione. 5alpha-Pregnan-17alpha-ol-3,20-dione + NADP+ <=> 17alpha-Hydroxyprogesterone + NADPH + H+ (R13215, EC 1.3.1.22). Catalysed by 3-oxo-5-alpha-steroid 4-dehydrogenase 1: srd5a1.
(4) 5alpha-Pregnan-17alpha-ol-3,20-dione <=> 5alpha-Pregnane-3alpha,17alpha-diol-20-one. Reaction R13216 or R13217. No gene is listed for this step.
(5) 5alpha-Pregnane-3alpha,17alpha-diol-20-one <=> Androsterone. 5alpha-Pregnane-3alpha,17alpha-diol-20-one + [Reduced NADPH---hemoprotein reductase] + Oxygen <=> Androsterone + Acetate + [Oxidized NADPH---hemoprotein reductase] + H2O (R13218, EC 1.14.14.32). Catalysed by steroid 17alpha-monooxygenase / 17alpha-hydroxyprogesterone deacetylase: cyp17a1, cyp17a2.
(6) Androsterone <=> Androstan-3alpha,17beta-diol. Androsterone + NADPH + H+ <=> Androstan-3alpha,17beta-diol + NADP+ (R13219, EC 1.1.1.64). Catalysed by testosterone 17beta-dehydrogenase (NADP+): hsd17b3.
(7) Androstan-3alpha,17beta-diol <=> Dihydrotestosterone. Androstan-3alpha,17beta-diol + NAD+ <=> Dihydrotestosterone + NADH + H+ (R04330, EC 1.1.1.-). Catalysed by 11-cis-retinol dehydrogenase / 3alpha-hydroxysteroid dehydrogenase: rdh5 (129453787).

[O-glycan biosynthesis, mucin type core (module M00056, partly present)]
(1) [Protein]-L-serine + UDP-N-acetyl-D-galactosamine <=> Tn antigen. UDP-N-acetyl-D-galactosamine + [Protein]-L-serine <=> UDP + Tn antigen (R05907, EC 2.4.1.41). Catalysed by polypeptide N-acetylgalactosaminyltransferase: galnt2 (129415684), galnt16 (129417928), galnt10 (129423043), galnt11 (129425865), galnt14 (129429446), 129430838, galnt6 (129431021), 129431839, galnt18a (129433466), 129433614, 129434011, 129434012, 129434013, 129434016, galnt17 (129437832), galnt9 (129439781), galnt7 (129444410), galntl6 (129444419), galnt1 (129448066), galnt18b (129450729), galnt3 (129451697), 129451841, galnt13 (129452139), galnt4 (129455194), galnt12 (129455495), 141363389, 141364316, 141364317.
(2) Tn antigen <=> Thomsen-Friedenreich antigen. UDP-D-galactose + Tn antigen <=> UDP + Thomsen-Friedenreich antigen (R05908, EC 2.4.1.122). Catalysed by glycoprotein-N-acetylgalactosamine 3-beta-galactosyltransferase: c1galt1la (129431131), c1galt1lb (129450294); C1GALT1-specific chaperone 1: c1galt1c1 (129422056).
(3) Thomsen-Friedenreich antigen <=> (Gal)1 (GalNAc)1 (GlcNAc)1 (Ser/Thr)1. UDP-N-acetyl-D-glucosamine + Thomsen-Friedenreich antigen <=> UDP + G00025 (R05912, EC 2.4.1.102). Catalysed by N-acetylglucosaminyltransferase 3, mucin type: gcnt3 (129434259).
(4) From the product of step 1: Tn antigen <=> (GalNAc)1 (GlcNAc)1 (Ser/Thr)1. Reaction R05909. No gene is listed for this step.
(5) (GalNAc)1 (GlcNAc)1 (Ser/Thr)1 <=> (GalNAc)1 (GlcNAc)2 (Ser/Thr)1. UDP-N-acetyl-D-glucosamine + G00028 <=> UDP + G00029 (R05915, EC 2.4.1.148). Catalysed by N-acetylglucosaminyltransferase 3, mucin type: gcnt3.
(6) From the product of step 1: Tn antigen <=> (GalNAc)1 (GlcNAc)1 (Ser/Thr)1. Reaction R05910. No gene is listed for this step.

[Malonate semialdehyde pathway, propanoyl-CoA => acetyl-CoA (module M00013, partly present)]
(1) Propanoyl-CoA <=> Propenoyl-CoA. Electron-transferring flavoprotein + Propanoyl-CoA <=> Reduced electron-transferring flavoprotein + Propenoyl-CoA (R04432, EC 1.3.8.1). Catalysed by butyryl-CoA dehydrogenase: acads. Alternatively: Propanoyl-CoA + Oxygen <=> Propenoyl-CoA + Hydrogen peroxide (R12356, EC 1.3.3.6). Catalysed by acyl-CoA oxidase: acox3.
(2) Propenoyl-CoA <=> 3-Hydroxypropionyl-CoA. 3-Hydroxypropionyl-CoA <=> Propenoyl-CoA + H2O (R03045, EC 4.2.1.17). Catalysed by enoyl-CoA hydratase: echs1; enoyl-CoA hydratase / 3-hydroxyacyl-CoA dehydrogenase / 3,2-trans-enoyl-CoA isomerase: ehhadh; enoyl-CoA hydratase / long-chain 3-hydroxyacyl-CoA dehydrogenase: hadhab, hadhaa.
(3) 3-Hydroxypropionyl-CoA <=> 3-Hydroxypropanoate. 3-Hydroxypropanoate + CoA <=> 3-Hydroxypropionyl-CoA + H2O (R03158, EC 3.1.2.4). Catalysed by 3-hydroxyisobutyryl-CoA hydrolase: hibch (141350148).
(4) 3-Hydroxypropanoate <=> 3-Oxopropanoate. Reaction R01608. No gene is listed for this step.
(5) 3-Oxopropanoate <=> Acetyl-CoA. Reaction R00705 or R00706. No gene is listed for this step.

[Lipoic acid biosynthesis, plants and bacteria, octanoyl-ACP => dihydrolipoyl-E2/H (module M00881, partly present)]
(1) Octanoyl-[acp] <=> [Lipoyl-carrier protein E2]-N6-octanoyl-L-lysine. Octanoyl-[acp] + Lipoyl-carrier protein E2 <=> [Lipoyl-carrier protein E2]-N6-octanoyl-L-lysine + Acyl-carrier protein (R12427, EC 2.3.1.181). Catalysed by lipoyltransferase 1: lipt1.
(2) [Lipoyl-carrier protein E2]-N6-octanoyl-L-lysine <=> Enzyme N6-(dihydrolipoyl)lysine. [Lipoyl-carrier protein E2]-N6-octanoyl-L-lysine + [Fe-S] cluster scaffold protein carrying a [4Fe-4S]2+ cluster + 2 S-Adenosyl-L-methionine + 2 Reduced [2Fe-2S] ferredoxin + 8 H+ <=> Enzyme N6-(dihydrolipoyl)lysine + [Fe-S] cluster scaffold protein + 2 Hydrogen sulfide + 4 Fe2+ + 2 L-Methionine + 2 5'-Deoxyadenosine + 2 Oxidized [2Fe-2S] ferredoxin (R12423, EC 2.8.1.8). Catalysed by lipoyl synthase: lias.
(3) From the substrate of step 1: Octanoyl-[acp] <=> [Glycine cleavage system H]-N6-octanoyl-L-lysine. Reaction R12428 (lipt2), as in step 1 of module M00883.
(4) [Glycine cleavage system H]-N6-octanoyl-L-lysine <=> Dihydrolipoylprotein. Reaction R12424 (lias), as in step 2 of module M00883.

[Betaine degradation, bacteria, betaine => pyruvate (module M00975, partly present)]
(1) Betaine <=> N,N-Dimethylglycine. Reaction R13016. No gene is listed for this step.
(2) N,N-Dimethylglycine <=> Sarcosine. Reaction R01565 (dmgdh), as in step 2 of module M00974.
(3) Sarcosine <=> Glycine. Sarcosine + H2O + Oxygen <=> Glycine + Formaldehyde + Hydrogen peroxide (R00610, EC 1.5.3.1). Catalysed by sarcosine oxidase / L-pipecolate oxidase: pipox (129438033).
(4) Glycine <=> L-Serine. Reaction R00945 (shmt1, shmt2), as in step 1 of module M00141.
(5) L-Serine <=> Pyruvate. L-Serine <=> Pyruvate + Ammonia (R00220, EC 4.3.1.17, 4.3.1.19). Catalysed by threonine dehydratase: 129415647; L-serine/L-threonine ammonia-lyase: sdsl (129417468).

[Ornithine-ammonia cycle (module M00978, partly present)]
(1) Ammonia <=> L-Glutamine. ATP + L-Glutamate + Ammonia <=> ADP + Orthophosphate + L-Glutamine (R00253, EC 6.3.1.2). Catalysed by glutamine synthetase: 129423823, glula (129442465).
(2) L-Glutamine <=> Carbamoyl phosphate. Reaction R00575 (cad), as in step 1 of module M00051.
(3) Carbamoyl phosphate <=> L-Citrulline. Reaction R01398. No gene is listed for this step.
(4) L-Citrulline <=> N-(L-Arginino)succinate. ATP + L-Citrulline + L-Aspartate <=> AMP + Diphosphate + N-(L-Arginino)succinate (R01954, EC 6.3.4.5). Catalysed by argininosuccinate synthase: ass1 (129439582).
(5) N-(L-Arginino)succinate <=> L-Arginine. N-(L-Arginino)succinate <=> Fumarate + L-Arginine (R01086, EC 4.3.2.1). Catalysed by argininosuccinate lyase: asl (129424477).
(6) L-Arginine <=> CO2 + Ammonia. Reaction R13308. No gene is listed for this step.

[C21-Steroid hormone biosynthesis, progesterone => corticosterone/aldosterone (module M00108, partly present)]
(1) Progesterone <=> 11-Deoxycorticosterone. Progesterone + [Reduced NADPH---hemoprotein reductase] + Oxygen <=> 11-Deoxycorticosterone + [Oxidized NADPH---hemoprotein reductase] + H2O (R02213, EC 1.14.14.16). Catalysed by steroid 21-monooxygenase: cyp21a2.
(2) 11-Deoxycorticosterone <=> Corticosterone. 11-Deoxycorticosterone + 2 Reduced ferredoxin + Oxygen + 2 H+ <=> Corticosterone + 2 Oxidized ferredoxin + H2O (R03851, EC 1.14.15.4). Catalysed by steroid 11beta-monooxygenase: cyp11c1.
(3) Corticosterone <=> 18-Hydroxycorticosterone. Reaction R03262. No gene is listed for this step.
(4) 18-Hydroxycorticosterone <=> Aldosterone. Reaction R03263. No gene is listed for this step.

[Phosphatidylethanolamine (PE) biosynthesis, PA => PS => PE (module M00093, partly present)]
(1) Phosphatidate <=> CDP-diacylglycerol. CTP + Phosphatidate <=> Diphosphate + CDP-diacylglycerol (R01799, EC 2.7.7.41). Catalysed by phosphatidate cytidylyltransferase: cds2 (129439889), cds1 (129440539).
(2) CDP-diacylglycerol <=> Phosphatidylserine. Reaction R01800. No gene is listed for this step.
(3) Phosphatidylserine <=> Phosphatidylethanolamine. Phosphatidylserine <=> Phosphatidylethanolamine + CO2 (R02055, EC 4.1.1.65). Catalysed by phosphatidylserine decarboxylase: pisd (129440885).

[UDP-GlcA biosynthesis, myo-inositol => GlcA => UDP-GlcA (module M00994, partly present)]
(1) myo-Inositol <=> D-Glucuronate. myo-Inositol + Oxygen <=> D-Glucuronate + H2O (R01184, EC 1.13.99.1). Catalysed by inositol oxygenase: miox (129418926).
(2) D-Glucuronate <=> D-Glucuronate 1-phosphate. ATP + D-Glucuronate <=> ADP + D-Glucuronate 1-phosphate (R01476, EC 2.7.1.43). Catalysed by glucuronokinase: gkup (129437965).
(3) D-Glucuronate 1-phosphate <=> UDP-glucuronate. Reaction R01381. No gene is listed for this step.

[Further reactions]
Obtusifoliol <=> 4alpha-Methyl-5alpha-ergosta-8,14,24(28)-trien-3beta-ol. Obtusifoliol + 3 [Reduced NADPH---hemoprotein reductase] + 3 Oxygen <=> 4alpha-Methyl-5alpha-ergosta-8,14,24(28)-trien-3beta-ol + Formate + 3 [Oxidized NADPH---hemoprotein reductase] + 4 H2O (R05731, EC 1.14.14.154). Catalysed by sterol 14alpha-demethylase: cyp51a1.
4alpha-Methyl-5alpha-ergosta-8,14,24(28)-trien-3beta-ol <=> 4alpha-Methylfecosterol. 4alpha-Methyl-5alpha-ergosta-8,14,24(28)-trien-3beta-ol + NADPH + H+ <=> 4alpha-Methylfecosterol + NADP+ (R07483, EC 1.3.1.70). Catalysed by Delta14-sterol reductase: tm7sf2.
4alpha-Methylfecosterol <=> 24-Methylenelophenol (R07484, EC 5.3.3.5). Catalysed by cholestenol Delta-isomerase: ebp.
Delta7-Avenasterol <=> 5-Dehydroavenasterol. Delta7-Avenasterol + 2 Ferrocytochrome b5 + Oxygen + 2 H+ <=> 5-Dehydroavenasterol + 2 Ferricytochrome b5 + 2 H2O (R07486, EC 1.14.19.20). Catalysed by Delta7-sterol 5-desaturase: sc5d.
5-Dehydroavenasterol <=> Isofucosterol (R07487, EC 1.3.1.21). Catalysed by 7-dehydrocholesterol reductase: dhcr7.
Isofucosterol <=> beta-Sitosterol. Isofucosterol + NADPH + H+ <=> beta-Sitosterol + NADP+ (R07488, EC 1.3.1.-). Catalysed by Delta24-sterol reductase: dhcr24.
Episterol <=> 5-Dehydroepisterol. Episterol + 2 Ferrocytochrome b5 + Oxygen + 2 H+ <=> 5-Dehydroepisterol + 2 Ferricytochrome b5 + 2 H2O (R07491, EC 1.14.19.20). Catalysed by Delta7-sterol 5-desaturase: sc5d.
5-Dehydroepisterol <=> 24-Methylenecholesterol (R07492, EC 1.3.1.21). Catalysed by 7-dehydrocholesterol reductase: dhcr7.
24-Methylenecholesterol <=> Campesterol. 24-Methylenecholesterol + NADPH + H+ <=> Campesterol + NADP+ (R07493, EC 1.3.1.-). Catalysed by Delta24-sterol reductase: dhcr24.
(3S)-Citramalyl-CoA <=> Acetyl-CoA + Pyruvate (R00237, EC 4.1.3.25). Catalysed by (S)-citramalyl-CoA lyase: clybl (129451836).
OPC8-CoA <=> trans-2-Enoyl-OPC8-CoA. OPC8-CoA + FAD <=> trans-2-Enoyl-OPC8-CoA + FADH2 (R07888, EC 1.3.3.6). Catalysed by acyl-CoA oxidase: acox3.
3-Oxo-OPC8-CoA <=> OPC6-CoA. OPC6-CoA + Acetyl-CoA <=> CoA + 3-Oxo-OPC8-CoA (R07891, EC 2.3.1.16). Catalysed by acetyl-CoA acyltransferase 1: acaa1.
OPC6-CoA <=> trans-2-Enoyl-OPC6-CoA. OPC6-CoA + FAD <=> trans-2-Enoyl-OPC6-CoA + FADH2 (R07892, EC 1.3.3.6). Catalysed by acyl-CoA oxidase: acox3.
3-Oxo-OPC6-CoA <=> OPC4-CoA. OPC4-CoA + Acetyl-CoA <=> CoA + 3-Oxo-OPC6-CoA (R07895, EC 2.3.1.16). Catalysed by acetyl-CoA acyltransferase 1: acaa1.
OPC4-CoA <=> trans-2-Enoyl-OPC4-CoA. OPC4-CoA + FAD <=> trans-2-Enoyl-OPC4-CoA + FADH2 (R07896, EC 1.3.3.6). Catalysed by acyl-CoA oxidase: acox3.
3-Oxo-OPC4-CoA <=> (+)-7-Isojasmonic acid CoA. (+)-7-Isojasmonic acid CoA + Acetyl-CoA <=> CoA + 3-Oxo-OPC4-CoA (R07899, EC 2.3.1.16). Catalysed by acetyl-CoA acyltransferase 1: acaa1.
Pyruvate <=> Oxaloacetate. ATP + Pyruvate + HCO3- <=> ADP + Orthophosphate + Oxaloacetate (R00344, EC 6.4.1.1). Catalysed by pyruvate carboxylase: pcxa (129423072), pcxb (129448867), 129448933.
Citrate <=> Acetyl-CoA. ATP + Citrate + CoA <=> ADP + Orthophosphate + Acetyl-CoA + Oxaloacetate (R00352, EC 2.3.3.8). Catalysed by ATP citrate (pro-S)-lyase: aclya (129436232).
(2S)-Ethylmalonyl-CoA <=> (2R)-Ethylmalonyl-CoA (R09979, EC 5.1.99.1). Catalysed by methylmalonyl-CoA/ethylmalonyl-CoA epimerase: mcee.
2-Oxoglutarate <=> L-Glutamate. L-Glutamate + NADP+ + H2O <=> 2-Oxoglutarate + Ammonia + NADPH + H+ (R00248, EC 1.4.1.3). Catalysed by glutamate dehydrogenase (NAD(P)+): glud1a (129415633), glud1b (129420849).
D-Erythrose 4-phosphate + Glycerone phosphate <=> Sedoheptulose 1,7-bisphosphate. Sedoheptulose 1,7-bisphosphate <=> Glycerone phosphate + D-Erythrose 4-phosphate (R01829, EC 4.1.2.13). Catalysed by fructose-bisphosphate aldolase, class I: aldoab, aldob, aldocb, aldoaa, aldoca.
3-Methyl-2-oxobutanoic acid <=> L-Valine. L-Valine + 2-Oxoglutarate <=> 3-Methyl-2-oxobutanoic acid + L-Glutamate (R01214, EC 2.6.1.42). Catalysed by branched-chain amino acid aminotransferase: bcat1, bcat2.
(S)-3-Methyl-2-oxopentanoic acid <=> L-Isoleucine. L-Isoleucine + 2-Oxoglutarate <=> (S)-3-Methyl-2-oxopentanoic acid + L-Glutamate (R02199, EC 2.6.1.42). Catalysed by branched-chain amino acid aminotransferase: bcat1, bcat2.
D-Glycerate <=> 2-Phospho-D-glycerate. D-Glycerate + ATP <=> 2-Phospho-D-glycerate + ADP (R08572, EC 2.7.1.165). Catalysed by glycerate 2-kinase: glyctk (129450571).
L-Glutamate <=> L-Glutamyl-tRNA(Glu). tRNA(Glu) + L-Glutamate + ATP <=> L-Glutamyl-tRNA(Glu) + Diphosphate + AMP (R05578, EC 6.1.1.17). Catalysed by glutamyl-tRNA synthetase: ears2 (129443781); bifunctional glutamyl/prolyl-tRNA synthetase: eprs1 (129417193).
Malonyl-[acp] methyl ester <=> 3-Ketoglutaryl-[acp] methyl ester. Malonyl-[acp] methyl ester + Malonyl-[acyl-carrier protein] <=> 3-Ketoglutaryl-[acp] methyl ester + CO2 + Acyl-carrier protein (R10115, EC 2.3.1.179). Catalysed by 3-oxoacyl-[acyl-carrier-protein] synthase II: oxsm.
Glutaryl-[acp] methyl ester <=> 3-Ketopimeloyl-[acp] methyl ester. Glutaryl-[acp] methyl ester + Malonyl-[acyl-carrier protein] <=> 3-Ketopimeloyl-[acp] methyl ester + CO2 + Acyl-carrier protein (R10119, EC 2.3.1.179). Catalysed by 3-oxoacyl-[acyl-carrier-protein] synthase II: oxsm.
alpha-D-Sedoheptulopyranose 7-phosphate <=> 2-epi-5-epi-Valiolone. alpha-D-Sedoheptulopyranose 7-phosphate <=> 2-epi-5-epi-Valiolone + Orthophosphate (R10937, EC 4.2.3.152). Catalysed by 2-epi-5-epi-valiolone synthase: eevs (129451277).
Dodecanoyl-[acyl-carrier protein] <=> Dodecanoic acid. Dodecanoyl-[acyl-carrier protein] + H2O <=> Acyl-carrier protein + Dodecanoic acid (R04014, EC 3.1.2.21). Catalysed by medium-chain acyl-[acyl-carrier-protein] hydrolase: olah (129455720).
Uridine <=> alpha-D-Ribose 1-phosphate. Uridine + Orthophosphate <=> Uracil + alpha-D-Ribose 1-phosphate (R01876, EC 2.4.2.3). Catalysed by uridine phosphorylase: upp1 (129447811).
Riboflavin <=> FMN. ATP + Riboflavin <=> ADP + FMN (R00549, EC 2.7.1.26). Catalysed by riboflavin kinase: rfk (129414220).
FMN <=> FAD. ATP + FMN <=> Diphosphate + FAD (R00161, EC 2.7.7.2). Catalysed by FAD synthetase: flad1 (129447954).
5-Methoxy-2-methyl-3-(all-trans-polyprenyl)benzene-1,4-diol <=> 3-Demethylubiquinol. 5-Methoxy-2-methyl-3-(all-trans-polyprenyl)benzene-1,4-diol + Reduced acceptor + Oxygen <=> 3-Demethylubiquinol + Acceptor + H2O (R12067, EC 1.14.99.60). Catalysed by 3-demethoxyubiquinol 3-hydroxylase: coq7.
L-Cystathionine <=> L-Homocysteine. L-Cystathionine + H2O <=> L-Homocysteine + Ammonia + Pyruvate (R01286, EC 4.4.1.13). Catalysed by kynurenine---oxoglutarate transaminase / cysteine-S-conjugate beta-lyase / glutamine---phenylpyruvate transaminase: 129430544, kyat1 (129440297).
L-Homocysteine <=> L-Methionine. 5-Methyltetrahydrofolate + L-Homocysteine <=> Tetrahydrofolate + L-Methionine (R00946, EC 2.1.1.13). Catalysed by 5-methyltetrahydrofolate--homocysteine methyltransferase: mtr (129420711).
Cob(II)yrinate a,c diamide <=> Adenosyl cobyrinate a,c diamide. 2 ATP + 2 Cob(II)yrinate a,c diamide + [Reduced NADPH---hemoprotein reductase] <=> 2 Triphosphate + 2 Adenosyl cobyrinate a,c diamide + [Oxidized NADPH---hemoprotein reductase] (R12184, EC 2.5.1.17). Catalysed by cob(I)alamin adenosyltransferase: mmab (129439824).
5-Carboxy-2-pentenoyl-CoA <=> (3S)-3-Hydroxyadipyl-CoA. 5-Carboxy-2-pentenoyl-CoA + H2O <=> (3S)-3-Hydroxyadipyl-CoA (R06942, EC 4.2.1.17). Catalysed by enoyl-CoA hydratase: echs1; enoyl-CoA hydratase / 3-hydroxyacyl-CoA dehydrogenase / 3,2-trans-enoyl-CoA isomerase: ehhadh; enoyl-CoA hydratase / long-chain 3-hydroxyacyl-CoA dehydrogenase: hadhab, hadhaa.
(3S)-3-Hydroxyadipyl-CoA <=> 3-Oxoadipyl-CoA. (3S)-3-Hydroxyadipyl-CoA + NAD+ <=> 3-Oxoadipyl-CoA + NADH + H+ (R06941, EC 1.1.1.35). Catalysed by 3-hydroxyacyl-CoA dehydrogenase: hadh; enoyl-CoA hydratase / 3-hydroxyacyl-CoA dehydrogenase / 3,2-trans-enoyl-CoA isomerase: ehhadh.
Deamino-NAD+ <=> NAD+. ATP + Deamino-NAD+ + L-Glutamine + H2O <=> AMP + Diphosphate + NAD+ + L-Glutamate (R00257, EC 6.3.5.1). Catalysed by NAD+ synthase (glutamine-hydrolysing): 129451274.
D-Fructose 6-phosphate <=> D-Mannose 6-phosphate. D-Mannose 6-phosphate <=> D-Fructose 6-phosphate (R00772, EC 5.3.1.8). Catalysed by mannose-6-phosphate isomerase: mpi (129433831).
L-Galactose <=> L-Galactono-1,4-lactone. L-Galactose + NAD+ <=> L-Galactono-1,4-lactone + NADH + H+ (R07675, EC 1.1.1.122). Catalysed by D-threo-aldose 1-dehydrogenase: hsd17b14 (129436144).
Oxaloacetate <=> L-Aspartate. L-Aspartate + 2-Oxoglutarate <=> Oxaloacetate + L-Glutamate (R00355, EC 2.6.1.1). Catalysed by aspartate aminotransferase, cytoplasmic: got1l1, got1; aspartate aminotransferase, mitochondrial: got2a, got2b.
Pyruvate <=> L-Alanine. L-Alanine + 2-Oxoglutarate <=> Pyruvate + L-Glutamate (R00258, EC 2.6.1.2). Catalysed by alanine transaminase: si:ch211-217a12.1 (129421072), gptl (129429373), 129441509, gpt (129442588), gpt2 (129446515).
7,8-Dihydroneopterin 3'-triphosphate <=> 6-Carboxy-5,6,7,8-tetrahydropterin. 7,8-Dihydroneopterin 3'-triphosphate + H2O <=> 6-Carboxy-5,6,7,8-tetrahydropterin + Acetaldehyde + Triphosphate (R09959, EC 4.1.2.50). Catalysed by 6-pyruvoyltetrahydropterin/6-carboxytetrahydropterin synthase: pts.
Acetate <=> Acetyl-CoA. ATP + Acetate + CoA <=> AMP + Diphosphate + Acetyl-CoA (R00235, EC 6.2.1.1). Catalysed by acetyl-CoA synthetase: acss1 (129416983), acss2 (129430669), acss2l (129443162), 141362435.
L-Gulonate <=> L-Gulono-1,4-lactone. L-Gulono-1,4-lactone + H2O <=> L-Gulonate (R02933, EC 3.1.1.17). Catalysed by gluconolactonase: rgn (129450256).
2-Oxo-3-hydroxy-4-phosphobutanoate <=> O-Phospho-4-hydroxy-L-threonine. O-Phospho-4-hydroxy-L-threonine + 2-Oxoglutarate <=> 2-Oxo-3-hydroxy-4-phosphobutanoate + L-Glutamate (R05085, EC 2.6.1.52). Catalysed by phosphoserine aminotransferase: psat1.
Pyridoxine phosphate <=> Pyridoxal phosphate. Pyridoxine phosphate + Oxygen <=> Hydrogen peroxide + Pyridoxal phosphate (R00278, EC 1.4.3.5). Catalysed by pyridoxamine 5'-phosphate oxidase: pnpo (129420820).
Thiamin monophosphate <=> Thiamine. Thiamin monophosphate + H2O <=> Thiamine + Orthophosphate (R02135, EC 3.1.3.1, 3.1.3.2). Catalysed by alkaline phosphatase: alpl, 129437395, alpi.2, alpi.1, 141361617; low molecular weight phosphotyrosine protein phosphatase: acp1 (129430422).
Thiamine <=> Thiamin diphosphate. ATP + Thiamine <=> AMP + Thiamin diphosphate (R00619, EC 2.7.6.2). Catalysed by thiamine pyrophosphokinase: tpk1 (129425974).
L-Tryptophan <=> Tryptamine. L-Tryptophan <=> Tryptamine + CO2 (R00685, EC 4.1.1.105, 4.1.1.28). Catalysed by aromatic-L-amino-acid/L-tryptophan decarboxylase: ddc.
2-trans,6-trans-Farnesal <=> Farnesoic acid. 2-trans,6-trans-Farnesal + NAD+ + H2O <=> Farnesoic acid + NADH + H+ (R08146, EC 1.2.1.3). Catalysed by aldehyde dehydrogenase (NAD+): aldh3a2b, aldh16a1, aldh3a1, aldh3a2a, 129440831.
L-Threonine <=> 2-Oxobutanoate. L-Threonine <=> 2-Oxobutanoate + Ammonia (R00996, EC 4.3.1.19). Catalysed by threonine dehydratase: 129415647; L-serine/L-threonine ammonia-lyase: sdsl.
L-Cystathionine <=> L-Cysteine. L-Cystathionine + H2O <=> L-Cysteine + Ammonia + 2-Oxobutanoate (R01001, EC 4.4.1.1). Catalysed by cystathionine gamma-lyase: 129450573.
L-Tyrosine <=> Tyramine. L-Tyrosine <=> Tyramine + CO2 (R00736, EC 4.1.1.28). Catalysed by aromatic-L-amino-acid/L-tryptophan decarboxylase: ddc.
(2R)-3-Sulfolactate <=> 3-Sulfopyruvate. (2R)-3-Sulfolactate + NAD+ <=> 3-Sulfopyruvate + NADH + H+ (R07136, EC 1.1.1.37). Catalysed by malate dehydrogenase: mdh1ab, mdh1aa; malate dehydrogenase: mdh2.
N-Acetylornithine <=> L-Ornithine. N-Acetylornithine + H2O <=> Acetate + L-Ornithine (R00669, EC 3.5.1.14). Catalysed by aminoacylase: 129453712.
L-Arginine <=> L-Ornithine + Urea. L-Arginine + H2O <=> L-Ornithine + Urea (R00551, EC 3.5.3.1). Catalysed by arginase: arg2 (129416139), arg1 (129420430).
L-Aspartate <=> Iminoaspartate. L-Aspartate + NAD+ <=> Iminoaspartate + NADH + H+ (R07410, EC 1.4.1.21). Catalysed by aspartate dehydrogenase: aspdh (129436256).
L-Aspartate <=> Iminoaspartate. L-Aspartate + NADP+ <=> Iminoaspartate + NADPH + H+ (R07407, EC 1.4.1.21). Catalysed by aspartate dehydrogenase: aspdh.
L-Aspartate <=> beta-Alanine. L-Aspartate <=> beta-Alanine + CO2 (R00489, EC 4.1.1.11, 4.1.1.15). Catalysed by glutamate decarboxylase: gad2, gad3, gad1b, gad1a; sulfinoalanine decarboxylase / aspartate 1-decarboxylase: csad (129431366).
